A KEGG organism pathway
Organism: Neisseria meningitidis WUE 2594 (serogroup A) (Prokaryotes > Bacteria > Betaproteobacteria > Neisseria)
Derived from the reference map by orthology, which does not show that the pathway is active here.

Reactions:
1D-myo-Inositol 3-phosphate => myo-Inositol. 1D-myo-Inositol 3-phosphate + H2O <=> myo-Inositol + Orthophosphate (R01187, EC 3.1.3.25). Catalysed by myo-inositol-1(or 4)-monophosphatase: suhB (NMAA_1074), NMAA_0232.
Inositol 1-phosphate => myo-Inositol. Inositol 1-phosphate + H2O <=> myo-Inositol + Orthophosphate (R01185, EC 3.1.3.25). Catalysed by myo-inositol-1(or 4)-monophosphatase: suhB, NMAA_0232.
Glycerone phosphate => D-Glyceraldehyde 3-phosphate. D-Glyceraldehyde 3-phosphate <=> Glycerone phosphate (R01015, EC 5.3.1.1). Catalysed by triosephosphate isomerase (TIM): tpiA (NMAA_0265).
myo-Inositol 4-phosphate => myo-Inositol. myo-Inositol 4-phosphate + H2O <=> myo-Inositol + Orthophosphate (R01186, EC 3.1.3.25). Catalysed by myo-inositol-1(or 4)-monophosphatase: suhB, NMAA_0232.

The pathway described above: Inositol phosphate metabolism - Neisseria meningitidis WUE 2594 (serogroup A)
KEGG pathway nmw00562
Class: Metabolism > Carbohydrate metabolism
